# Cardiolipin Biosynthesis CL(10:0/10:0/20:1(13Z)/28:1(9Z)) (SMP0002862, PW003660)

Organism: Saccharomyces cerevisiae
Category: Metabolite Pathway / Metabolic

## Reactions
1. Hydrogen Ion + Glycerone phosphate + NADPH => NADP + Glycerol 3-phosphate
2. (2E)-Hexadecenoyl-CoA + Glycerol 3-phosphate => Coenzyme A + 1-palmitoylglycerol 3-phosphate; enzyme: Glycerol-3-phosphate O-acyltransferase (GPT2, SCT1)
3. Palmityl-CoA + 1-palmitoylglycerol 3-phosphate => Coenzyme A + PA(10:0/10:0); enzyme: oleoyl-CoA: lysophosphatidate acyltransferase (LOA1, ALE1, TGL4, SLC1, TGL5)
4. Transport: PA(10:0/10:0) [Mitochondrial Outer Membrane] => PA(10:0/10:0) [Inner Membrane]; transporter: Ups1/Mdm35p heterodimer (UPS1, MDM35)
5. Transport: PA(10:0/10:0) [Endoplasmic Reticulum] => PA(10:0/10:0) [Mitochondrial Outer Membrane]; transporter: ERMES COMPLEX (MMM1, MDM12, MDM10, MDM34)
6. Cytidine triphosphate + Hydrogen Ion + PA(10:0/10:0) => CDP-DG(10:0/10:0) + Pyrophosphate; enzyme: Phosphatidate cytidylyltransferase (CDS1, TAM41); EC 2.7.7.41
7. CDP-DG(10:0/10:0) + Glycerol 3-phosphate => Cytidine monophosphate + PGP(10:0/10:0) + Hydrogen Ion; enzyme: CDP-diacylglycerol--glycerol-3-phosphate 3-phosphatidyltransferase (PGS1); EC 2.7.8.5
8. PGP(10:0/10:0) + Water => PG(10:0/10:0) + Phosphate; enzyme: Phosphatidylglycerophosphatase GEP4, mitochondrial (GEP4); EC 3.1.3.27
9. PG(10:0/10:0) + CDP-DG(20:1(13Z)/28:1(9Z)) => Cytidine monophosphate + CL(10:0/10:0/20:1(13Z)/28:1(9Z)) + Hydrogen Ion; enzyme: Cardiolipin synthase (CMP-forming) (CRD1); EC 2.7.8.41
10. CL(10:0/10:0/20:1(13Z)/28:1(9Z)) => CL(10:0/10:0/20:1(13Z)/28:1(9Z)) (the change is not specified)
11. CL(10:0/10:0/20:1(13Z)/28:1(9Z)) => 1-MLCL(0:0/10:0/10:0/20:1(13Z)); enzyme: lipase Cldp1 (CENPK1137D_3078)
12. 1-MLCL(0:0/10:0/10:0/20:1(13Z)) => 2-MLCL(16:0/16:0/16:0/0:0)
13. 2-MLCL(16:0/16:0/16:0/0:0) => 2-MLCL(16:0/16:0/16:0/0:0) (the change is not specified)
14. 2-MLCL(16:0/16:0/16:0/0:0) => CL(10:0/10:0/20:1(13Z)/28:1(9Z)); enzyme: transacylase Taz1p (CENPK1137D_1833)

## Proteins
Glycerol-3-phosphate O-acyltransferase 2 (GPT2, P36148); Glycerol-3-phosphate O-acyltransferase 1 (SCT1, P32784); acyl-CoA:lyso-phospholipid acyltransferase (ALE1, Q08548); Probable 1-acyl-sn-glycerol-3-phosphate acyltransferase (SLC1, P33333); Lipase 4 (TGL4, P36165); Lysophosphatidic acid:oleoyl-CoA acyltransferase 1 (LOA1, Q06508); Lipase 5 (TGL5, Q12043); CDP-diacylglycerol--glycerol-3-phosphate 3-phosphatidyltransferase (PGS1, P25578); Phosphatidate cytidylyltransferase, mitochondrial (TAM41, P53230); Phosphatidylglycerophosphatase GEP4, mitochondrial (GEP4, P38812); Protein UPS1, mitochondrial (UPS1, Q05776); Mitochondrial distribution and morphology protein 34 (MDM34, P53083); Phosphatidate cytidylyltransferase (CDS1, P38221); Mitochondrial distribution and morphology protein 35 (MDM35, O60200); Maintenance of mitochondrial morphology protein 1 (MMM1, P41800); Mitochondrial distribution and morphology protein 10 (MDM10, P18409); Mitochondrial distribution and morphology protein 12 (MDM12, Q92328); Cardiolipin synthase (CMP-forming) (CRD1, Q07560); lipase Cldp1 (CENPK1137D_3078, N1P9W4); transacylase Taz1p (CENPK1137D_1833, N1NWI7)

## Metabolites
(2E)-Hexadecenoyl-CoA; 1-MLCL(0:0/10:0/10:0/20:1(13Z)); 1-palmitoylglycerol 3-phosphate; 2-MLCL(16:0/16:0/16:0/0:0); CDP-DG(10:0/10:0); CDP-DG(20:1(13Z)/28:1(9Z)); CL(10:0/10:0/20:1(13Z)/28:1(9Z)); Coenzyme A; Cytidine monophosphate; Cytidine triphosphate; Glycerol 3-phosphate; Glycerone phosphate; Hydrogen Ion; NADP; NADPH; PA(10:0/10:0); PG(10:0/10:0); PGP(10:0/10:0); Palmityl-CoA; Phosphate; Pyrophosphate; Water

## Description
The biosynthesis of cardiolipin (CL) begins in the endoplasmic reticulum. Glycerone phosphate interacts with an NADPH resulting in the release of NADP and glycerol 3-phosphate. Glycerol 3-phosphate reacts with glycerol-3-phosphate O-acyltransferase resulting in the release of 1-acyl-sn-glycerol 3-phosphate (lysophosphatidic acid or LysoPA). The resulting compound reacts with an acyl-CoA via lysophosphatidate acyltransferase, resulting in the release of a phosphatidic acid (PA or 1,2-diacyl-sn-glycerol 3-phosphate). Phosphatidic acid is transported to the mitochondrial outer membrane. Once in, it gets transported into the mitochondrial inner membrane. The phosphatidic acid reacts with cytidine triphosphate through a phosphatidate cytidyltransferase resulting in the release of a CDP-diacylglycerol (CDP-DG). The resulting compound reacts with a glycerol 3-phosphate through a CDP-diacylglycerol-glycerol-3-phosphate 3-phosphatidyltransferase resulting in the release of cytidine monophosphate and phosphatidylglycerophosphate (PGP). PGP reacts with phosphatidylglycerophosphatase GEP4 resulting in the release of phosphatidylglycerol (PG). PG reacts with a CDP-DG through a cardiolipin synthase resulting in the release of CL and cytidine monophosphate. Cardiolipin remodelling begins with the removal of an acyl chain to form 1-monolysocardiolipin (1-MLCL) via the lipase Cld1p. This is followed by the enzyme Taz1p transferring an acyl chain from a phospholipid (e.g. phosphatidylcholine) to reform cardiolipin.

## References
PMID 8196651, PMID 7961476, PMID 15210723, PMID 7476212, PMID 8789261, PMID 9169874, PMID 11544256, PMID 8196765, PMID 24374639, PMID 7608137, PMID 1332308, PMID 8972579, PMID 8203164